Cardiolipin Biosynthesis CL(16:0/22:6(4Z,7Z,10Z,13Z,16Z,19Z)/22:5(7Z,10Z,13Z,16Z,19Z)/16:0) (SMP0068925, PW069938)

Organism: Mus musculus
Category: Metabolic

Reactions and transport:
1. NADH + Dihydroxyacetone phosphate + Hydrogen Ion => NAD + Glycerol 3-phosphate; catalysed by Glycerol-3-phosphate dehydrogenase [NAD(+)], cytoplasmic (Gpd1)
2. Palmityl-CoA + Glycerol 3-phosphate => Coenzyme A + LPA(16:0/0:0); catalysed by Glycerol-3-phosphate acyltransferase 1, mitochondrial (Gpam)
3. Docosahexaenoyl-CoA + LPA(16:0/0:0) => Coenzyme A + PA(16:0/22:6(4Z,7Z,10Z,13Z,16Z,19Z)); catalysed by 1-acyl-sn-glycerol-3-phosphate acyltransferase epsilon (Agpat5)
4. Transport: PA(16:0/22:6(4Z,7Z,10Z,13Z,16Z,19Z)) [Mitochondrial Outer Membrane] => PA(16:0/22:6(4Z,7Z,10Z,13Z,16Z,19Z)) [Mitochondrial Inner Membrane]
5. Cytidine triphosphate + PA(16:0/22:6(4Z,7Z,10Z,13Z,16Z,19Z)) => CDP-DG(16:0/22:6(4Z,7Z,10Z,13Z,16Z,19Z)) + Pyrophosphate; catalysed by Phosphatidate cytidylyltransferase 2 (Cds2); EC 2.7.7.41
6. CDP-DG(16:0/22:6(4Z,7Z,10Z,13Z,16Z,19Z)) + Glycerol 3-phosphate => Cytidine monophosphate + PGP(16:0/22:6(4Z,7Z,10Z,13Z,16Z,19Z)); catalysed by CDP-diacylglycerol--glycerol-3-phosphate 3-phosphatidyltransferase, mitochondrial (Pgs1); EC 2.7.8.5
7. Water + PGP(16:0/22:6(4Z,7Z,10Z,13Z,16Z,19Z)) => PG(16:0/22:6(4Z,7Z,10Z,13Z,16Z,19Z)) + Phosphate; catalysed by Phosphatidylglycerophosphatase and protein-tyrosine phosphatase 1 (Ptpmt1)
8. PG(16:0/22:6(4Z,7Z,10Z,13Z,16Z,19Z)) + CDP-DG(22:5(7Z,10Z,13Z,16Z,19Z)/16:0) => Cytidine monophosphate + CL(16:0/22:6(4Z,7Z,10Z,13Z,16Z,19Z)/22:5(7Z,10Z,13Z,16Z,19Z)/16:0); catalysed by Cardiolipin synthase (CMP-forming) (Crls1)

Linked pathways:
Glycolysis via Dihydroxyacetone phosphate

Proteins:
Glycerol-3-phosphate acyltransferase 1, mitochondrial (Gpam, Q61586); Phosphatidylglycerophosphatase and protein-tyrosine phosphatase 1 (Ptpmt1, Q66GT5); CDP-diacylglycerol--glycerol-3-phosphate 3-phosphatidyltransferase, mitochondrial (Pgs1, Q8BHF7); Phosphatidate cytidylyltransferase 2 (Cds2, Q99L43); 1-acyl-sn-glycerol-3-phosphate acyltransferase epsilon (Agpat5, Q9D1E8); Cardiolipin synthase (CMP-forming) (Crls1, Q80ZM8); Glycerol-3-phosphate dehydrogenase [NAD(+)], cytoplasmic (Gpd1, P13707)

Metabolites:
CDP-DG(16:0/22:6(4Z,7Z,10Z,13Z,16Z,19Z)); CDP-DG(22:5(7Z,10Z,13Z,16Z,19Z)/16:0); CL(16:0/22:6(4Z,7Z,10Z,13Z,16Z,19Z)/22:5(7Z,10Z,13Z,16Z,19Z)/16:0); Coenzyme A; Cytidine monophosphate; Cytidine triphosphate; Dihydroxyacetone phosphate; Docosahexaenoyl-CoA; Glycerol 3-phosphate; Hydrogen Ion; LPA(16:0/0:0); NAD; NADH; PA(16:0/22:6(4Z,7Z,10Z,13Z,16Z,19Z)); PG(16:0/22:6(4Z,7Z,10Z,13Z,16Z,19Z)); PGP(16:0/22:6(4Z,7Z,10Z,13Z,16Z,19Z)); Palmityl-CoA; Phosphate; Pyrophosphate; Water

Description:
Cardiolipin (CL) is an important component of the inner mitochondrial membrane where it constitutes about 20% of the total lipid composition. It is essential for the optimal function of numerous enzymes that are involved in mitochondrial energy metabolism (Wikipedia). Cardiolipin biosynthesis occurs mainly in the mitochondria, but there also exists an alternative synthesis route for CDP-diacylglycerol that takes place in the endoplasmic reticulum. This second route may supplement this pathway. All membrane-localized enzymes are coloured dark green in the image. First, dihydroxyacetone phosphate (or glycerone phosphate) from glycolysis is used by the cytosolic enzyme glycerol-3-phosphate dehydrogenase [NAD(+)] to synthesize sn-glycerol 3-phosphate. Second, the mitochondrial outer membrane enzyme glycerol-3-phosphate acyltransferase esterifies an acyl-group to the sn-1 position of sn-glycerol 3-phosphate to form 1-acyl-sn-glycerol 3-phosphate (lysophosphatidic acid or LPA). Third, the enzyme 1-acyl-sn-glycerol-3-phosphate acyltransferase converts LPA into phosphatidic acid (PA or 1,2-diacyl-sn-glycerol 3-phosphate) by esterifying an acyl-group to the sn-2 position of the glycerol backbone. PA is then transferred to the inner mitochondrial membrane to continue cardiolipin synthesis. Fourth, magnesium-dependent phosphatidate cytidylyltransferase catalyzes the conversion of PA into CDP-diacylglycerol. Fifth, CDP-diacylglycerol--glycerol-3-phosphate 3-phosphatidyltransferase synthesizes phosphatidylglycerophosphate (PGP). Sixth, phosphatidylglycerophosphatase and protein-tyrosine phosphatase dephosphorylates PGP to form phosphatidylglycerol (PG). Last, cardiolipin synthase catalyzes the synthesis of cardiolipin by transferring a phosphatidyl group from a second CDP-diacylglycerol to PG. It requires a divalent metal cation cofactor.